Organism: Homo sapiens
Category: Metabolite Pathway / Metabolic

## Summary
A triglyceride (TG, triacylglycerol, TAG, or triacylglyceride) is an ester derived from glycerol and three fatty acids. Triglycerides are the main constituents of body fat in humans and other animals, as well as vegetable fat. They are also present in the blood to enable the bidirectional transference of adipose fat and blood glucose from the liver, and are a major component of human skin oils. (Wikipedia) De novo biosynthesis of triglycerides is also known as the phosphatidic acid pathway, and it is mainly associated with the liver and adipose tissue. All membrane-localized enzymes are coloured dark green in the image. First, dihydroxyacetone phosphate (or glycerone phosphate) from glycolysis is used by the cytosolic enzyme glycerol-3-phosphate dehydrogenase [NAD(+)] to synthesize sn-glycerol 3-phosphate. Second, the mitochondrial outer membrane enzyme glycerol-3-phosphate acyltransferase esterifies an acyl-group to the sn-1 position of sn-glycerol 3-phosphate to form 1-acyl-sn-glycerol 3-phosphate (lysophosphatidic acid or LPA). The next three steps are localized to the endoplasmic reticulum membrane. The enzyme 1-acyl-sn-glycerol-3-phosphate acyltransferase converts LPA into phosphatidic acid (1,2-diacyl-sn-glycerol 3-phosphate) by esterifying an acyl-group to the sn-2 position of the glycerol backbone. Next, magnesium-dependent phosphatidate phosphatase catalyzes the conversion of phosphatidic acid into diacylglycerol. Last, the enzyme diacylglycerol O-acyltransferase synthesizes triacylglycerol from diacylglycerol and a fatty acyl-CoA.

## Reactions
1. NADH + Dihydroxyacetone phosphate + Hydrogen Ion => NAD + Glycerol 3-phosphate; enzyme: Glycerol-3-phosphate dehydrogenase [NAD(+)], cytoplasmic (GPD1)
2. Gondoyl-CoA + Glycerol 3-phosphate => Coenzyme A + LPA(20:1(11Z)/0:0); enzyme: Glycerol-3-phosphate acyltransferase 1, mitochondrial (GPAM)
3. LPA(20:1(11Z)/0:0) + cis-Vaccenoyl-CoA => Coenzyme A + PA(20:1(11Z)/18:1(11Z)); enzyme: 1-acyl-sn-glycerol-3-phosphate acyltransferase alpha (AGPAT1)
4. Water + PA(20:1(11Z)/18:1(11Z)) => DG(20:1(11Z)/18:1(11Z)/0:0) + Phosphate; enzyme: Phosphatidate phosphatase LPIN1 (LPIN1)
5. DG(20:1(11Z)/18:1(11Z)/0:0) + alpha-Linolenoyl-CoA => Coenzyme A + TG(20:1(11Z)/18:1(11Z)/18:3(9Z,12Z,15Z)); enzyme: Diacylglycerol O-acyltransferase 1 (DGAT1)

## Linked pathways
Glycolysis via Dihydroxyacetone phosphate

## Proteins
Glycerol-3-phosphate acyltransferase 1, mitochondrial (GPAM, Q9HCL2); Glycerol-3-phosphate dehydrogenase [NAD(+)], cytoplasmic (GPD1, P21695); 1-acyl-sn-glycerol-3-phosphate acyltransferase alpha (AGPAT1, Q99943); Diacylglycerol O-acyltransferase 1 (DGAT1, O75907); Phosphatidate phosphatase LPIN1 (LPIN1, Q14693)

## Metabolites
Coenzyme A; DG(20:1(11Z)/18:1(11Z)/0:0); Dihydroxyacetone phosphate; Glycerol 3-phosphate; Gondoyl-CoA; Hydrogen Ion; LPA(20:1(11Z)/0:0); NAD; NADH; PA(20:1(11Z)/18:1(11Z)); Phosphate; TG(20:1(11Z)/18:1(11Z)/18:3(9Z,12Z,15Z)); Water; alpha-Linolenoyl-CoA; cis-Vaccenoyl-CoA

## References
PMID 18238778, PMID 21873652, PMID 16214399, PMID 8944226, PMID 24549054, PMID 7772607, PMID 14702039, PMID 17974005

Pathway: De Novo Triacylglycerol Biosynthesis TG(20:1(11Z)/18:1(11Z)/18:3(9Z,12Z,15Z)) (SMP0022719, PW023594)